NdisplodereJUm2807 (maureencarey/paradigm): N-Glycan biosynthesis
Organism: an organism or community that the file does not name
4 reactions and 5 genes.
The model file names no subsystems; reactions are grouped by the subsystem or pathway that their identifiers have in BiGG, VMH, KEGG or MetaCyc, so a group may be only a fragment of its pathway.

- Dolichol phosphate C15H27O4P + 2 H+ + UDP-N-acetyl-D-glucosamine -> PP-Dol(-a1)GlcNAc + UMP in the cytoplasm. UDP-GlcNAc:dolichyl-phosphate N-acetylglucosaminephosphotransferase, encoded by NEDG_00412-t36_1-p1.
- Dolichol phosphate C15H27O4P + GDP-D-mannose -> Dolichyl phosphate D mannose + GDP in the cytoplasm. Dolichyl-phosphate beta-D-mannosyltransferase, encoded by NEDG_00102-t36_1-p1.
- N-Acetyl-D-glucosaminyldiphosphodolichol + UDP-N-acetyl-D-glucosamine -> N,N'-Diacetylchitobiosyldiphosphodolichol + H+ + UDP in the cytoplasm. UDP-GlcNAc:N-acetyl-D-glucosaminyl diphosphodolichol N-acetyl-D-glucosaminyltransferase (EC 2.4.1.141), encoded by NEDG_00681 or NEDG_00998.
- Asn X Ser FSLASH Thr l + PP-Dol(-a1)GlcNAc(4-b1)GlcNAc(4-b1)Man[(6-a1)Man[(6-a1)Man(2-a1)Man](3-a1)Man(2-a1)Man](3-a1)Man(2-a1)Man(2-a1)Man(3-a1)Glc(3-a1)Glc(2-a1)Glc -> Asn(-b1)GlcNAc(4-b1)GlcNAc(4-b1)Man[(6-a1)Man[(6-a1)Man(2-a1)Man](3-a1)Man(2-a1)Man](3-a1)Man(2-a1)Man(2-a1)Man(3-a1)Glc(3-a1)Glc(2-a1)Glc + Dolichyl diphosphate + 3 H+ in the cytoplasm. Dolichyl-diphosphooligosaccharide-protein glycotransferase, encoded by NEDG_01474-t36_1-p1.

Genes: NEDG_00412-t36_1-p1, NEDG_00102-t36_1-p1, NEDG_00681, NEDG_00998, NEDG_01474-t36_1-p1